# 2-Oxocarboxylic acid metabolism - Vibrio paracholerae
KEGG pathway vpl01210
Organism: Vibrio paracholerae (Prokaryotes > Bacteria > other Gammaproteobacteria > Vibrio)
Genes are placed on KEGG's reference pathway by orthology. The organism may not use every step.
Class: Pathway map

## Valine/isoleucine biosynthesis, pyruvate => valine / 2-oxobutanoate => isoleucine (module M00019, complete in this genome)
Step 1: Pyruvate => (S)-2-Acetolactate. (S)-2-Acetolactate + CO2 <=> 2 Pyruvate (R00226, EC 2.2.1.6). Catalysed by acetolactate synthase I/II/III large subunit: ilvG (SA104470976_00022), ilvI_2 (SA104470976_00344), budB (SA104470976_01315); acetolactate synthase I/III small subunit: ilvH (SA104470976_00345); acetolactate synthase II small subunit: ilvM (SA104470976_00021).
Step 2: (S)-2-Acetolactate <=> 3-Hydroxy-3-methyl-2-oxobutanoic acid (R05071, EC 1.1.1.86). Catalysed by ketol-acid reductoisomerase: ilvC (SA104470976_02573).
Step 3: 3-Hydroxy-3-methyl-2-oxobutanoic acid => (R)-2,3-Dihydroxy-3-methylbutanoate. (R)-2,3-Dihydroxy-3-methylbutanoate + NADP+ <=> 3-Hydroxy-3-methyl-2-oxobutanoic acid + NADPH + H+ (R04440, EC 1.1.1.86). Catalysed by ketol-acid reductoisomerase: ilvC.
* Alternative to steps 2-3: (S)-2-Acetolactate => (R)-2,3-Dihydroxy-3-methylbutanoate. (R)-2,3-Dihydroxy-3-methylbutanoate + NADP+ <=> (S)-2-Acetolactate + NADPH + H+ (R04439, EC 1.1.1.86). Catalysed by ketol-acid reductoisomerase: ilvC.
Step 4: (R)-2,3-Dihydroxy-3-methylbutanoate => 3-Methyl-2-oxobutanoic acid. (R)-2,3-Dihydroxy-3-methylbutanoate <=> 3-Methyl-2-oxobutanoic acid + H2O (R04441, EC 4.2.1.9). Catalysed by dihydroxy-acid dehydratase: ilvD (SA104470976_00018).
Step 5: 3-Methyl-2-oxobutanoic acid <=> L-Valine. L-Valine + 2-Oxoglutarate <=> 3-Methyl-2-oxobutanoic acid + L-Glutamate (R01214, EC 2.6.1.42). Catalysed by branched-chain amino acid aminotransferase: ilvE_1 (SA104470976_00019), ilvE_2 (SA104470976_00020).
Step 6: New starting compound: 2-Oxobutanoate => (S)-2-Aceto-2-hydroxybutanoate. Pyruvate + 2-Oxobutanoate <=> (S)-2-Aceto-2-hydroxybutanoate + CO2 (R08648, EC 2.2.1.6). Catalysed by acetolactate synthase I/II/III large subunit: ilvG, ilvI_2, budB; acetolactate synthase I/III small subunit: ilvH; acetolactate synthase II small subunit: ilvM.
Step 7: (S)-2-Aceto-2-hydroxybutanoate <=> (R)-3-Hydroxy-3-methyl-2-oxopentanoate (R05069, EC 1.1.1.86). Catalysed by ketol-acid reductoisomerase: ilvC.
Step 8: (R)-3-Hydroxy-3-methyl-2-oxopentanoate => (R)-2,3-Dihydroxy-3-methylpentanoate. (R)-2,3-Dihydroxy-3-methylpentanoate + NADP+ <=> (R)-3-Hydroxy-3-methyl-2-oxopentanoate + NADPH + H+ (R05068, EC 1.1.1.86). Catalysed by ketol-acid reductoisomerase: ilvC.
Step 9: (R)-2,3-Dihydroxy-3-methylpentanoate => (S)-3-Methyl-2-oxopentanoic acid. (R)-2,3-Dihydroxy-3-methylpentanoate <=> (S)-3-Methyl-2-oxopentanoic acid + H2O (R05070, EC 4.2.1.9). Catalysed by dihydroxy-acid dehydratase: ilvD.
Step 10: (S)-3-Methyl-2-oxopentanoic acid <=> L-Isoleucine. L-Isoleucine + 2-Oxoglutarate <=> (S)-3-Methyl-2-oxopentanoic acid + L-Glutamate (R02199, EC 2.6.1.42). Catalysed by branched-chain amino acid aminotransferase: ilvE_1, ilvE_2.

## Citrate cycle, first carbon oxidation, oxaloacetate => 2-oxoglutarate (module M00010, complete in this genome)
Step 1: Oxaloacetate + Acetyl-CoA => Citrate. Citrate + CoA <=> Acetyl-CoA + H2O + Oxaloacetate (R00351, EC 2.3.3.1, 2.3.3.5). Catalysed by citrate synthase: gltA (SA104470976_00722); 2-methylcitrate synthase: prpC (SA104470976_01085).
Step 2: Citrate => Isocitrate. Citrate <=> cis-Aconitate + H2O (R01325, EC 4.2.1.3). Catalysed by aconitate hydratase 2 / 2-methylisocitrate dehydratase: acnB (SA104470976_02124). Then: Isocitrate <=> cis-Aconitate + H2O (R01900, EC 4.2.1.3). Catalysed by aconitate hydratase 2 / 2-methylisocitrate dehydratase: acnB. Alternatively: Citrate <=> Isocitrate (R01324, EC 4.2.1.3). Catalysed by aconitate hydratase 2 / 2-methylisocitrate dehydratase: acnB.
Step 3: Isocitrate => 2-Oxoglutarate. Isocitrate + NADP+ <=> Oxalosuccinate + NADPH + H+ (R01899, EC 1.1.1.42). Catalysed by isocitrate dehydrogenase: icd2 (SA104470976_00893). Then: Oxalosuccinate <=> 2-Oxoglutarate + CO2 (R00268, EC 1.1.1.42). Catalysed by isocitrate dehydrogenase: icd2. Alternatively: Isocitrate + NADP+ <=> 2-Oxoglutarate + CO2 + NADPH + H+ (R00267, EC 1.1.1.42). Catalysed by isocitrate dehydrogenase: icd2.

## Ornithine biosynthesis, glutamate => ornithine (module M00028, complete in this genome)
Step 1: L-Glutamate => N-Acetyl-L-glutamate. Acetyl-CoA + L-Glutamate <=> CoA + N-Acetyl-L-glutamate (R00259, EC 2.3.1.1). Catalysed by amino-acid N-acetyltransferase: argA (SA104470976_00501); N-acetylglutamate synthase: ypeA_2 (SA104470976_03186).
Step 2: N-Acetyl-L-glutamate => N-Acetyl-L-glutamate 5-phosphate. ATP + N-Acetyl-L-glutamate <=> ADP + N-Acetyl-L-glutamate 5-phosphate (R02649, EC 2.7.2.8). Catalysed by acetylglutamate kinase: argB (SA104470976_00188).
Step 3: N-Acetyl-L-glutamate 5-phosphate => N-Acetyl-L-glutamate 5-semialdehyde. N-Acetyl-L-glutamate 5-semialdehyde + Orthophosphate + NADP+ <=> N-Acetyl-L-glutamate 5-phosphate + NADPH + H+ (R03443, EC 1.2.1.38). Catalysed by N-acetyl-gamma-glutamyl-phosphate reductase: argC (SA104470976_00187).
Step 4: N-Acetyl-L-glutamate 5-semialdehyde => N-Acetylornithine. N-Acetylornithine + 2-Oxoglutarate <=> N-Acetyl-L-glutamate 5-semialdehyde + L-Glutamate (R02283, EC 2.6.1.11). Catalysed by acetylornithine/N-succinyldiaminopimelate aminotransferase: argD (SA104470976_00212).
Step 5: N-Acetylornithine => L-Ornithine. N-Acetylornithine + H2O <=> Acetate + L-Ornithine (R00669, EC 3.5.1.16). Catalysed by acetylornithine deacetylase: argE (SA104470976_00186).

## Leucine biosynthesis, 2-oxoisovalerate => 2-oxoisocaproate (module M00432, complete in this genome)
Step 1: 3-Methyl-2-oxobutanoic acid + Acetyl-CoA => alpha-Isopropylmalate. alpha-Isopropylmalate + CoA <=> Acetyl-CoA + 3-Methyl-2-oxobutanoic acid + H2O (R01213, EC 2.3.3.13). Catalysed by 2-isopropylmalate synthase: leuA (SA104470976_00338).
Step 2: alpha-Isopropylmalate => (2R,3S)-3-Isopropylmalate. alpha-Isopropylmalate <=> 2-Isopropylmaleate + H2O (R03968, EC 4.2.1.33). Catalysed by 3-isopropylmalate/(R)-2-methylmalate dehydratase large subunit: leuC (SA104470976_00336); 3-isopropylmalate/(R)-2-methylmalate dehydratase small subunit: leuD (SA104470976_00335). Then: (2R,3S)-3-Isopropylmalate <=> 2-Isopropylmaleate + H2O (R04001, EC 4.2.1.33). Catalysed by 3-isopropylmalate/(R)-2-methylmalate dehydratase large subunit: leuC; 3-isopropylmalate/(R)-2-methylmalate dehydratase small subunit: leuD.
Step 3: (2R,3S)-3-Isopropylmalate => 4-Methyl-2-oxopentanoate. (2R,3S)-3-Isopropylmalate + NAD+ <=> (2S)-2-Isopropyl-3-oxosuccinate + NADH + H+ (R04426, EC 1.1.1.85). Catalysed by 3-isopropylmalate dehydrogenase: leuB (SA104470976_00337). Then: 4-Methyl-2-oxopentanoate + CO2 <=> (2S)-2-Isopropyl-3-oxosuccinate (R01652). Non-enzymatic.

## Ectoine biosynthesis, aspartate => ectoine (module M00033, partly present)
Step 1: L-Aspartate => 4-Phospho-L-aspartate. ATP + L-Aspartate <=> ADP + 4-Phospho-L-aspartate (R00480, EC 2.7.2.4). Catalysed by aspartate kinase: lysC_1 (SA104470976_02182), lysC_2 (SA104470976_02324).
Step 2: 4-Phospho-L-aspartate => L-Aspartate 4-semialdehyde. L-Aspartate 4-semialdehyde + Orthophosphate + NADP+ <=> 4-Phospho-L-aspartate + NADPH + H+ (R02291, EC 1.2.1.11). Catalysed by aspartate-semialdehyde dehydrogenase: asd2 (SA104470976_00709), asd1 (SA104470976_00779).
Step 3: L-Aspartate 4-semialdehyde => L-2,4-Diaminobutanoate. L-Glutamate + L-Aspartate 4-semialdehyde <=> 2-Oxoglutarate + L-2,4-Diaminobutanoate (R06977, EC 2.6.1.76). Catalysed by diaminobutyrate-2-oxoglutarate transaminase: ddc_2 (SA104470976_01357).
Step 4: L-2,4-Diaminobutanoate => N(gamma)-Acetyldiaminobutyrate. Reaction R06978. No gene is listed for this step.
Step 5: N(gamma)-Acetyldiaminobutyrate => Ectoine. Reaction R06979. No gene is listed for this step.

## Isoleucine biosynthesis, pyruvate => 2-oxobutanoate (module M00535, partly present)
Step 1: Pyruvate => (R)-2-Methylmalate. Reaction R07399. No gene is listed for this step.
Step 2: (R)-2-Methylmalate => 2-Methylmaleate. (R)-2-Methylmalate <=> 2-Methylmaleate + H2O (R03896, EC 4.2.1.35). Catalysed by 3-isopropylmalate/(R)-2-methylmalate dehydratase large subunit: leuC; 3-isopropylmalate/(R)-2-methylmalate dehydratase small subunit: leuD.
Step 3: 2-Methylmaleate => D-erythro-3-Methylmalate. 2-Methylmaleate + H2O <=> D-erythro-3-Methylmalate (R03898, EC 4.2.1.35). Catalysed by 3-isopropylmalate/(R)-2-methylmalate dehydratase large subunit: leuC; 3-isopropylmalate/(R)-2-methylmalate dehydratase small subunit: leuD.
Step 4: D-erythro-3-Methylmalate => 2-Oxobutanoate. 2-Oxobutanoate + CO2 + NADH + H+ <=> D-erythro-3-Methylmalate + NAD+ (R00994, EC 1.1.1.85). Catalysed by 3-isopropylmalate dehydrogenase: leuB.

## Further reactions
* 2-Oxoglutarate <=> L-Glutamate. L-Alanine + 2-Oxoglutarate <=> Pyruvate + L-Glutamate (R00258, EC 2.6.1.2). Catalysed by alanine-synthesizing transaminase: SA104470976_01682.
* Links 2-Oxoglutarate + L-Phenylalanine and L-Glutamate + Phenylpyruvate. L-Phenylalanine + 2-Oxoglutarate <=> Phenylpyruvate + L-Glutamate (R00694, EC 2.6.1.1). Catalysed by aspartate aminotransferase: tyrB (SA104470976_03287).
* Links 2-Oxoglutarate + L-Tyrosine and L-Glutamate + 3-(4-Hydroxyphenyl)pyruvate. L-Tyrosine + 2-Oxoglutarate <=> 3-(4-Hydroxyphenyl)pyruvate + L-Glutamate (R00734, EC 2.6.1.1). Catalysed by aspartate aminotransferase: tyrB.
* 2-Oxoglutarate => Succinyl-CoA. 2-Oxoglutarate + CoA + NAD+ <=> Succinyl-CoA + CO2 + NADH + H+ (R08549, EC 1.2.1.105). Catalysed by 2-oxoglutarate dehydrogenase E1 component: sucA (SA104470976_00727); dihydrolipoyl dehydrogenase: lpd (SA104470976_00192), lpdA (SA104470976_00415); 2-oxoglutarate dehydrogenase E2 component (dihydrolipoamide succinyltransferase): sucB (SA104470976_00728).
* 2-Oxoadipate => Glutaryl-CoA. 2-Oxoadipate + CoA + NAD+ <=> Glutaryl-CoA + CO2 + NADH + H+ (R01933, EC 1.2.1.-). Catalysed by dihydrolipoyl dehydrogenase: lpd, lpdA; 2-oxoglutarate dehydrogenase E2 component (dihydrolipoamide succinyltransferase): sucB.
* Pyruvate => Acetyl-CoA. Pyruvate + CoA + NAD+ <=> Acetyl-CoA + CO2 + NADH + H+ (R00209, EC 1.2.1.104). Catalysed by pyruvate dehydrogenase E1 component: aceE (SA104470976_00413); dihydrolipoyl dehydrogenase: lpd, lpdA; pyruvate dehydrogenase E2 component (dihydrolipoyllysine-residue acetyltransferase): aceF (SA104470976_00414).
* (S)-2-Acetolactate => (R)-Acetoin. (S)-2-Acetolactate <=> (R)-Acetoin + CO2 (R02948, EC 4.1.1.5). Catalysed by acetolactate decarboxylase: aldB (SA104470976_01314).
* 3-Methyl-2-oxobutanoic acid => 2-Methylpropanoyl-CoA. 3-Methyl-2-oxobutanoic acid + CoA + NAD+ <=> 2-Methylpropanoyl-CoA + CO2 + NADH + H+ (R01210, EC 1.2.1.25). Catalysed by dihydrolipoyl dehydrogenase: lpd, lpdA.
* 2-Oxobutanoate <=> (S)-2-Aminobutanoate. (S)-2-Aminobutanoate + 2-Oxoglutarate <=> 2-Oxobutanoate + L-Glutamate (R10991, EC 2.6.1.42). Catalysed by branched-chain amino acid aminotransferase: ilvE_1, ilvE_2.
* (S)-3-Methyl-2-oxopentanoic acid => (S)-2-Methylbutanoyl-CoA. (S)-3-Methyl-2-oxopentanoic acid + CoA + NAD+ <=> (S)-2-Methylbutanoyl-CoA + CO2 + NADH + H+ (R03171, EC 1.2.1.25). Catalysed by dihydrolipoyl dehydrogenase: lpd, lpdA.
* Oxaloacetate <=> L-Aspartate. L-Aspartate + 2-Oxoglutarate <=> Oxaloacetate + L-Glutamate (R00355, EC 2.6.1.1). Catalysed by aspartate aminotransferase: tyrB.
* alpha-Isopropylmalate => (2R,3S)-3-Isopropylmalate. (2R,3S)-3-Isopropylmalate <=> alpha-Isopropylmalate (R10170, EC 4.2.1.33). Catalysed by 3-isopropylmalate/(R)-2-methylmalate dehydratase large subunit: leuC; 3-isopropylmalate/(R)-2-methylmalate dehydratase small subunit: leuD.
* (2R,3S)-3-Isopropylmalate => 4-Methyl-2-oxopentanoate. (2R,3S)-3-Isopropylmalate + NAD+ <=> 4-Methyl-2-oxopentanoate + CO2 + NADH + H+ (R10052, EC 1.1.1.85). Catalysed by 3-isopropylmalate dehydrogenase: leuB.
* 4-Methyl-2-oxopentanoate <=> L-Leucine. L-Leucine + 2-Oxoglutarate <=> 4-Methyl-2-oxopentanoate + L-Glutamate (R01090, EC 2.6.1.42). Catalysed by branched-chain amino acid aminotransferase: ilvE_1, ilvE_2.
* 4-Methyl-2-oxopentanoate => 3-Methylbutanoyl-CoA. 4-Methyl-2-oxopentanoate + CoA + NAD+ <=> 3-Methylbutanoyl-CoA + CO2 + NADH + H+ (R01651, EC 1.2.1.25). Catalysed by dihydrolipoyl dehydrogenase: lpd, lpdA.
* L-Alanine <=> Pyruvate. L-Alanine + Glyoxylate <=> Pyruvate + Glycine (R00369, EC 2.6.1.44). Catalysed by alanine-glyoxylate transaminase / serine-glyoxylate transaminase / serine-pyruvate transaminase: pucG (SA104470976_02322).
* 2-(2'-Methylthio)ethylmalic acid <=> 3-(2'-Methylthio)ethylmalic acid (R08620, EC 4.2.1.170). Catalysed by 3-isopropylmalate/(R)-2-methylmalate dehydratase large subunit: leuC.
* Links 2-Oxo-5-methylthiopentanoic acid and Homomethionine. 2-Oxo-5-methylthiopentanoic acid + L-Amino acid <=> Homomethionine + 2-Oxo acid (R08622, EC 2.6.1.-). Catalysed by branched-chain amino acid aminotransferase: ilvE_1, ilvE_2.
* 2-(3'-Methylthio)propylmalic acid <=> 3-(3'-Methylthio)propylmalic acid (R08624, EC 4.2.1.170). Catalysed by 3-isopropylmalate/(R)-2-methylmalate dehydratase large subunit: leuC.
* Links 2-Oxo-6-methylthiohexanoic acid and Dihomomethionine. 2-Oxo-6-methylthiohexanoic acid + L-Amino acid <=> Dihomomethionine + 2-Oxo acid (R08626, EC 2.6.1.-). Catalysed by branched-chain amino acid aminotransferase: ilvE_1, ilvE_2.
* 2-(4'-Methylthio)butylmalic acid <=> 3-(4'-Methylthio)butylmalic acid (R08628, EC 4.2.1.170). Catalysed by 3-isopropylmalate/(R)-2-methylmalate dehydratase large subunit: leuC.
* 2-(5'-Methylthio)pentylmalic acid <=> 3-(5'-Methylthio)pentylmalic acid (R08634, EC 4.2.1.170). Catalysed by 3-isopropylmalate/(R)-2-methylmalate dehydratase large subunit: leuC.
* 2-(6'-Methylthio)hexylmalic acid <=> 3-(6'-Methylthio)hexylmalic acid (R08641, EC 4.2.1.170). Catalysed by 3-isopropylmalate/(R)-2-methylmalate dehydratase large subunit: leuC.
* 2-(7'-Methylthio)heptylmalic acid <=> 3-(7'-Methylthio)heptylmalic acid (R08645, EC 4.2.1.170). Catalysed by 3-isopropylmalate/(R)-2-methylmalate dehydratase large subunit: leuC.

## Modules complete in this genome
* Valine/isoleucine biosynthesis, pyruvate => valine / 2-oxobutanoate => isoleucine (M00019)
* Ornithine biosynthesis, glutamate => ornithine (M00028)
* Citrate cycle, first carbon oxidation, oxaloacetate => 2-oxoglutarate (M00010)
* Citrate cycle, second carbon oxidation, 2-oxoglutarate => oxaloacetate (M00011)
* Leucine biosynthesis, 2-oxoisovalerate => 2-oxoisocaproate (M00432)
* Pyruvate oxidation, pyruvate => acetyl-CoA (M00307)
